A KEGG organism pathway
Organism: Halomonas sp. A020 (Prokaryotes > Bacteria > other Gammaproteobacteria > Halomonas)
Projected from a reference pathway through KEGG orthologs, so not all of it need apply to this organism.

[Interactions and regulation (reference wiring, genes placed by orthology)]
- Orthophosphate is linked to phoR (relation type not given).
- phoR activates phoB by phosphorylation.
- HaloA020_04970 [rstB] activates HaloA020_04980 [rstA] by phosphorylation.
- csrA induces expression of gacS.
- gacS activates gacA by phosphorylation.
- HaloA020_03670 [baeS] activates HaloA020_03680 [baeR] by phosphorylation.
- L-Noradrenaline/L-Adrenaline activates HaloA020_09810 [qseC]/HaloA020_11380 [qseC]/HaloA020_17900 [qseC].
- HaloA020_09810 [qseC]/HaloA020_11380 [qseC]/HaloA020_17900 [qseC] activates HaloA020_09800 [qseB]/HaloA020_11370 [qseB]/HaloA020_17890 [qseB] by phosphorylation.
- HaloA020_09800 [qseB]/HaloA020_11370 [qseB]/HaloA020_17890 [qseB] induces expression of flaF/fliC, fliA, motA/motA-1, flhD and flhC.
- HaloA020_08320 [tctE] activates HaloA020_08310 [tctD] by phosphorylation.
- HaloA020_08310 [tctD] induces expression of HaloA020_08280 [tctA] group (HaloA020_08280 [tctA], HaloA020_09010 [tctA], HaloA020_10690 [tctA], HaloA020_20210 [tctA], HaloA020_26240 [tctA]), HaloA020_08290 [tctB] group (HaloA020_08290 [tctB], HaloA020_09020 [tctB], HaloA020_10700 [tctB], HaloA020_20220 [tctB]) and HaloA020_08300 [tctC]/HaloA020_09030 [tctC].
- Nitrogen is linked to ntrB (relation type not given).
- ntrB activates ntrC by phosphorylation.
- ntrC induces expression of HaloA020_14110 [glnA].
- Succinate/(S)-Malate/L-Aspartate is linked to HaloA020_12550 [dctB] (relation type not given).
- HaloA020_12550 [dctB] activates HaloA020_12540 [dctD] by phosphorylation.
- rpoN induces expression of HaloA020_31050 [pilA].
- L-Noradrenaline/L-Adrenaline is linked to HaloA020_09810 [qseC]/HaloA020_11380 [qseC]/HaloA020_17900 [qseC] (relation type not given).
- The complex of HaloA020_07020 [cheA]/HaloA020_12970 [cheA] + cheM group (cheM, cheD_1, cheD_2, cheD_3, cheD_4, mcp40H-8, HaloA020_13000 [aer], HaloA020_18190 [aer], HaloA020_34700 [aer], HaloA020_36200 [aer], HaloA020_36210 [aer], HaloA020_12990 [tsr], HaloA020_00930 [mcp], HaloA020_03340 [mcp], HaloA020_05800 [mcp], HaloA020_06990 [mcp], HaloA020_08840 [mcp], HaloA020_09440 [mcp], HaloA020_09450 [mcp], HaloA020_18120 [mcp], HaloA020_22610 [mcp], HaloA020_24640 [mcp], HaloA020_28490 [mcp], HaloA020_36360 [mcp]) + HaloA020_07050 [cheW]/HaloA020_12980 [cheW] activates cheY and cheB_1/cheB_2/HaloA020_24510 [cheBR] by phosphorylation.
- cheB_1/cheB_2/HaloA020_24510 [cheBR] inhibits cheM group by demethylation.
- cheR/HaloA020_07010 [cheR]/HaloA020_24510 [cheBR] activates cheM group by methylation.
- Fe-enterobactin is linked to pfeS (relation type not given).
- pfeS activates HaloA020_03420 [pfeR] by phosphorylation.
- roxS activates HaloA020_30850 [regA] by phosphorylation.
- HaloA020_30850 [regA] induces expression of HaloA020_33660 [UQCRFS1], HaloA020_33650 [CYTB], HaloA020_33640 [CYC1], ccoN2, ccoO1, ccoQ, HaloA020_04300 [ccoP], cioA and HaloA020_27770 [cydB].
- HaloA020_12600 [flgM] inhibits fliA.

[Genes]
- phoR (HaloA020_10900): (GenBank) phosphate regulon sensor protein PhoR [K07636; EC 2.7.13.3]
- phoB (HaloA020_10910): (GenBank) phosphate regulon transcriptional regulatory protein PhoB [K07657]
- pstS (HaloA020_10820): (GenBank) phosphate-binding protein [K02040]
- sphX (HaloA020_24670): (GenBank) phosphonate ABC transporter substrate-binding protein [K02040]
- HaloA020_14220: porin [K09476]
- HaloA020_04970: two-component sensor histidine kinase [K07639; EC 2.7.13.3]
- HaloA020_04980: DNA-binding response regulator [K07661]
- mucD (HaloA020_32750): (GenBank) serine protease MucD [K04771; EC 3.4.21.107]
- HaloA020_03670: two-component sensor histidine kinase [K07642; EC 2.7.13.3]
- HaloA020_03680: DNA-binding response regulator [K07664]
- HaloA020_09810: two-component sensor histidine kinase [K07645; EC 2.7.13.3]
- HaloA020_11380: two-component sensor histidine kinase [K07645; EC 2.7.13.3]
- HaloA020_17900: two-component sensor histidine kinase [K07645; EC 2.7.13.3]
- HaloA020_09800: DNA-binding response regulator [K07666]
- HaloA020_11370: DNA-binding response regulator [K07666]
- HaloA020_17890: DNA-binding response regulator [K07666]
- flhD (HaloA020_12930): (GenBank) flagellar transcriptional regulator FlhD [K02403]
- flhC (HaloA020_12940): (GenBank) flagellar transcriptional regulator FlhC [K02402]
- flaF (HaloA020_06400): (GenBank) flagellin [K02406]
- fliC (HaloA020_09120): (GenBank) flagellin [K02406]
- fliA (HaloA020_13110): (GenBank) RNA polymerase sigma factor FliA [K02405]
- motA (HaloA020_12950): (GenBank) flagellar motor protein MotA [K02556]
- motA-1 (HaloA020_13120): (GenBank) chemotaxis protein MotA [K02556]
- kdpE (HaloA020_25680): (GenBank) DNA-binding response regulator [K07667]
- HaloA020_08320: two-component sensor [K07649; EC 2.7.13.3]
- HaloA020_08310: DNA-binding response regulator [K07774]
- HaloA020_08280: tripartite tricarboxylate transporter TctA [K07793]
- HaloA020_09010: tripartite tricarboxylate transporter TctA [K07793]
- HaloA020_10690: C4-dicarboxylate ABC transporter permease [K07793]
- HaloA020_20210: C4-dicarboxylate ABC transporter permease [K07793]
- HaloA020_26240: membrane protein [K07793]
- HaloA020_08290: membrane protein [K07794]
- HaloA020_09020: hypothetical protein [K07794]
- HaloA020_10700: hypothetical protein [K07794]
- HaloA020_20220: hypothetical protein [K07794]
- HaloA020_08300: hypothetical protein [K07795]
- HaloA020_09030: tricarboxylic transport TctC [K07795]
- HaloA020_27960: heme A synthase [K02259; EC 1.17.99.9]
- dnaA (HaloA020_11850): (GenBank) chromosomal replication initiator protein DnaA [K02313]
- HaloA020_31760: metal ABC transporter substrate-binding protein [K11601]
- HaloA020_31750: manganese transporter [K11603; EC 7.2.2.5]
- pfeS (HaloA020_03430): (GenBank) sensor protein PfeS [K19609; EC 2.7.13.3]
- HaloA020_03420: DNA-binding response regulator [K19610]
- citT (HaloA020_09040): (GenBank) transcriptional regulatory protein CitT [K11638]
- maeA (HaloA020_05880): (GenBank) NAD-dependent malic enzyme [K00027; EC 1.1.1.38]
- gacS (HaloA020_32670): (GenBank) histidine kinase [K07678; EC 2.7.13.3]
- gacA (HaloA020_24390): (GenBank) response regulator GacA [K07689]
- csrA (HaloA020_19020): (GenBank) carbon storage regulator [K03563]
- glnD (HaloA020_16250): (GenBank) bifunctional uridylyltransferase/uridylyl-removing enzyme [K00990; EC 2.7.7.59]
- ntrB (HaloA020_14130): (GenBank) PAS domain-containing sensor histidine kinase [K07708; EC 2.7.13.3]
- ntrC (HaloA020_14140): (GenBank) sigma-54-dependent Fis family transcriptional regulator [K07712]
- HaloA020_14110: glutamine synthetase [K01915; EC 6.3.1.2]
- cbrB (HaloA020_15340): (GenBank) transcriptional regulator [K07713]
- atoE (HaloA020_05200): (GenBank) short-chain fatty acid transporter [K02106]
- atoB (HaloA020_15270): (GenBank) acetyl-CoA acetyltransferase [K00626; EC 2.3.1.9]
- HaloA020_24780: acyl-CoA thiolase [K00626; EC 2.3.1.9]
- HaloA020_24960: 3-ketoacyl-CoA thiolase [K00626; EC 2.3.1.9]
- HaloA020_12550: sensor histidine kinase [K10125; EC 2.7.13.3]
- HaloA020_12540: sigma-54-dependent Fis family transcriptional regulator [K10126]
- rpoN (HaloA020_33870): (GenBank) RNA polymerase sigma-54 factor [K03092]
- HaloA020_31050: pilus assembly protein PilA [K02650]
- HaloA020_07010: protein-glutamate O-methyltransferase [K00575; EC 2.1.1.80]
- cheR (HaloA020_13010): (GenBank) chemotaxis protein methyltransferase [K00575; EC 2.1.1.80]
- HaloA020_24510: hypothetical protein [K13924; EC 2.1.1.80, 3.1.1.61]
- HaloA020_00930: methyl-accepting chemotaxis protein [K03406]
- HaloA020_03340: methyl-accepting chemotaxis protein [K03406]
- HaloA020_05800: methyl-accepting chemotaxis protein [K03406]
- HaloA020_06990: hypothetical protein [K03406]
- HaloA020_08840: methyl-accepting chemotaxis protein [K03406]
- HaloA020_09440: methyl-accepting chemotaxis protein [K03406]
- HaloA020_09450: chemotaxis transducer [K03406]
- HaloA020_18120: hypothetical protein [K03406]
- mcp40H-8 (HaloA020_18200): (GenBank) methyl-accepting chemotaxis sensory transducer [K03406]
- HaloA020_22610: methyl-accepting chemotaxis protein [K03406]
- HaloA020_24640: methyl-accepting chemotaxis protein [K03406]
- HaloA020_28490: methyl-accepting chemotaxis protein [K03406]
- HaloA020_36360: methyl-accepting chemotaxis protein [K03406]
- cheM (HaloA020_01130): (GenBank) methyl-accepting chemotaxis protein [K05874]
- HaloA020_12990: hypothetical protein [K05874]
- cheD_1 (HaloA020_13030): (GenBank) methyl-accepting chemotaxis protein I [K05874]
- cheD_2 (HaloA020_14420): (GenBank) methyl-accepting chemotaxis protein I [K05874]
- cheD_3 (HaloA020_20290): (GenBank) methyl-accepting chemotaxis protein I [K05874]
- cheD_4 (HaloA020_20310): (GenBank) methyl-accepting chemotaxis protein I [K05874]
- HaloA020_13000: hypothetical protein [K03776]
- HaloA020_18190: methyl-accepting chemotaxis protein [K03776]
- HaloA020_34700: methyl-accepting chemotaxis protein [K03776]
- HaloA020_36200: hypothetical protein [K03776]
- HaloA020_36210: hypothetical protein [K03776]
- HaloA020_07050: hypothetical protein [K03408]
- HaloA020_12980: chemotaxis protein CheW [K03408]
- HaloA020_07020: hybrid sensor histidine kinase/response regulator [K03407; EC 2.7.13.3]
- HaloA020_12970: chemotaxis protein CheA [K03407; EC 2.7.13.3]
- cheY (HaloA020_13040): (GenBank) chemotaxis protein CheY [K03413]
- cheB_1 (HaloA020_07000): (GenBank) chemotaxis response regulator protein-glutamate methylesterase [K03412; EC 3.1.1.61, 3.5.1.44]
- cheB_2 (HaloA020_13020): (GenBank) chemotaxis response regulator protein-glutamate methylesterase [K03412; EC 3.1.1.61, 3.5.1.44]
- HaloA020_01470: C4-dicarboxylate ABC transporter permease [K11688]
- HaloA020_03840: C4-dicarboxylate ABC transporter [K11688]
- HaloA020_04170: C4-dicarboxylate ABC transporter [K11688]
- HaloA020_05360: ABC transporter substrate-binding protein [K11688]
- dctP (HaloA020_06580): (GenBank) C4-dicarboxylate-binding periplasmic protein DctP [K11688]
- HaloA020_06890: ABC transporter substrate-binding protein [K11688]
- HaloA020_08000: exported protein [K11688]
- HaloA020_08650: ABC transporter substrate-binding protein [K11688]
- HaloA020_10120: TRAP ABC transporter substrate-binding protein [K11688]
- HaloA020_10210: C4-dicarboxylate ABC transporter [K11688]
- HaloA020_10480: C4-dicarboxylate ABC transporter substrate-binding protein [K11688]
- HaloA020_10500: hypothetical protein [K11688]
- HaloA020_10620: C4-dicarboxylate ABC transporter substrate-binding protein [K11688]
- HaloA020_10800: C4-dicarboxylate ABC transporter [K11688]
- HaloA020_17070: hypothetical protein [K11688]
- HaloA020_18310: C4-dicarboxylate ABC transporter substrate-binding protein [K11688]
- HaloA020_20790: ABC transporter substrate-binding protein [K11688]
- HaloA020_21410: ABC transporter substrate-binding protein [K11688]
- HaloA020_22600: ABC transporter substrate-binding protein [K11688]
- HaloA020_01460: C4-dicarboxylate ABC transporter permease [K11689]
- HaloA020_03830: C4-dicarboxylate ABC transporter permease [K11689]
- HaloA020_04160: hypothetical protein [K11689]
- HaloA020_05370: C4-dicarboxylate ABC transporter [K11689]
- HaloA020_06570: hypothetical protein [K11689]
- HaloA020_06900: TRAP transporter small permease protein [K11689]
- HaloA020_07990: membrane protein [K11689]
- HaloA020_08660: C4-dicarboxylate ABC transporter permease [K11689]
- HaloA020_10110: hypothetical protein [K11689]
- HaloA020_10240: C4-dicarboxylate ABC transporter substrate-binding protein [K11689]
- HaloA020_10470: hypothetical protein [K11689]
- HaloA020_10630: hypothetical protein [K11689]
- HaloA020_17080: hypothetical protein [K11689]
- HaloA020_18320: hypothetical protein [K11689]
- HaloA020_20800: transporter DctQ-related protein [K11689]
- HaloA020_21420: hypothetical protein [K11689]
- HaloA020_22590: C4-dicarboxylate ABC transporter [K11689]
- HaloA020_01450: C4-dicarboxylate ABC transporter permease [K11690]
- HaloA020_03820: C4-dicarboxylate ABC transporter [K11690]
- HaloA020_04150: hypothetical protein [K11690]
- HaloA020_05380: C4-dicarboxylate ABC transporter [K11690]
- HaloA020_06560: permease [K11690]
- HaloA020_06910: C4-dicarboxylate ABC transporter [K11690]
- HaloA020_07980: C4-dicarboxylate ABC transporter permease [K11690]
- HaloA020_08670: hypothetical protein [K11690]
- HaloA020_10100: C4-dicarboxylate ABC transporter [K11690]
- HaloA020_10220: hypothetical protein [K11690]
- HaloA020_10460: C4-dicarboxylate ABC transporter permease [K11690]
- HaloA020_10640: permease [K11690]
- HaloA020_17090: tripartite transporter large subunit [K11690]
- HaloA020_18330: ABC transporter permease [K11690]
- HaloA020_20810: tripartite transporter large subunit [K11690]
- HaloA020_21430: membrane protein [K11690]
- HaloA020_22580: C4-dicarboxylate ABC transporter [K11690]
- glsA (HaloA020_26150): (GenBank) glutaminase [K01425; EC 3.5.1.2]
- roxS (HaloA020_30840): (GenBank) two-component sensor histidine kinase [K15011; EC 2.7.13.3]
- HaloA020_30850: DNA-binding response regulator [K15012]
- HaloA020_33660: ubiquinol-cytochrome c reductase iron-sulfur subunit [K00411; EC 7.1.1.8]
- HaloA020_33650: cytochrome b [K00412]
- HaloA020_33640: cytochrome c1 [K00413]
- ccoN2 (HaloA020_04270): (GenBank) cbb3-type cytochrome c oxidase subunit I [K00404; EC 7.1.1.9]
- ccoO1 (HaloA020_04280): (GenBank) cbb3-type cytochrome c oxidase subunit II [K00405]
- ccoQ (HaloA020_04290): (GenBank) cytochrome oxidase [K00407]
- HaloA020_04300: Cbb3-type cytochrome c oxidase subunit [K00406]
- cioA (HaloA020_27760): (GenBank) cytochrome ubiquinol oxidase subunit I [K00425; EC 7.1.1.7]
- HaloA020_27770: ubiquinol oxidase subunit II, cyanide insensitive [K00426; EC 7.1.1.7]
- HaloA020_21730: hypothetical protein [K12340]
- ptpA (HaloA020_33260): (GenBank) phosphotyrosine protein phosphatase [K25307; EC 3.1.3.48]
- HaloA020_35670: UDP-N-acetyl glucosamine 2-epimerase [K01791; EC 5.1.3.14]
- wecC (HaloA020_35660): (GenBank) UDP-N-acetyl-D-mannosamine dehydrogenase [K02472; EC 1.1.1.336]
- HaloA020_03740: hypothetical protein [K20975; EC 2.7.13.3]
- HaloA020_12600: hypothetical protein [K02398]
- HaloA020_20230
- HaloA020_26230

This pathway is Two-component system - Halomonas sp. A020.
KEGG pathway haaz02020
Class: Environmental Information Processing > Signal transduction

Two-component signal transduction systems enable bacteria to sense, respond, and adapt to changes in their environment or in their intracellular state. Each two-component system consists of a sensor protein-histidine kinase (HK) and a response regulator (RR). In the prototypical two-component pathway, the sensor HK phosphorylates its own conserved His residue in response to a signal(s) in the environment. Subsequently, the phosphoryl group of HK is transferred onto a specific Asp residue on the RR. The activated RR can then effect changes in cellular physiology, often by regulating gene expression. Two-component pathways thus often enable cells to sense and respond to stimuli by inducing changes in transcription.
